Nucleotides_PyrimidineMetabolism ; Nucleotides_PurineMetabolism in Plasmodium falciparum
Subsystem of all_models_refined (auz107/DS_Lab), a genome-scale metabolic model of Plasmodium falciparum. It holds 3 reactions and 1 gene.

1. bis(5'-nucleosyl)-tetraphosphatase_(asymmetrical), EC 3.6.1.17, 3.6.1.61
   P1 P4 Bis 5 adenosyl tetraphosphate + H2O → AMP + ATP + 2 H  (cytosol)
   Genes: PFE1035c

2. bis(5'-nucleosyl)-tetraphosphatase_(asymmetrical)
   P1 P4 Bis 5 guanosyl tetraphosphate + H2O → GMP + GTP + 2 H  (cytosol)
   Genes: PFE1035c

3. bis(5'-nucleosyl)-tetraphosphatase_(asymmetrical)
   H2O + P1,P4-Bis(5-uridyl)tetraphosphate → 2 H + UMP + UTP  (cytosol)
   Genes: PFE1035c